# Cardiolipin Biosynthesis CL(i-13:0/i-18:0/i-18:0/i-17:0) (SMP0059079, PW060016)

Organism: Homo sapiens
Category: Disease

## Description
Cardiolipin (CL) is an important component of the inner mitochondrial membrane where it constitutes about 20% of the total lipid composition. It is essential for the optimal function of numerous enzymes that are involved in mitochondrial energy metabolism. (Wikipedia) Cardiolipin biosynthesis occurs mainly in the mitochondria, but there also exists an alternative synthesis route for CDP-diacylglycerol that takes place in the endoplasmic reticulum. This second route may supplement this pathway. All membrane-localized enzymes are coloured dark green in the image. First, dihydroxyacetone phosphate (or glycerone phosphate) from glycolysis is used by the cytosolic enzyme glycerol-3-phosphate dehydrogenase [NAD(+)] to synthesize sn-glycerol 3-phosphate. Second, the mitochondrial outer membrane enzyme glycerol-3-phosphate acyltransferase esterifies an acyl-group to the sn-1 position of sn-glycerol 3-phosphate to form 1-acyl-sn-glycerol 3-phosphate (lysophosphatidic acid or LPA). Third, the enzyme 1-acyl-sn-glycerol-3-phosphate acyltransferase converts LPA into phosphatidic acid (PA or 1,2-diacyl-sn-glycerol 3-phosphate) by esterifying an acyl-group to the sn-2 position of the glycerol backbone. PA is then transferred to the inner mitochondrial membrane to continue cardiolipin synthesis. Fourth, magnesium-dependent phosphatidate cytidylyltransferase catalyzes the conversion of PA into CDP-diacylglycerol. Fifth, CDP-diacylglycerol--glycerol-3-phosphate 3-phosphatidyltransferase synthesizes phosphatidylglycerophosphate (PGP). Sixth, phosphatidylglycerophosphatase and protein-tyrosine phosphatase dephosphorylates PGP to form phosphatidylglycerol (PG). Last, cardiolipin synthase catalyzes the synthesis of cardiolipin by transferring a phosphatidyl group from a second CDP-diacylglycerol to PG. It requires a divalent metal cation cofactor. Newly synthesized cardiolipins undergo remodeling, a process carried out by the enzyme tafazzin. A mutated tafazzin gene disrupts this post-synthetic remodeling and causes Barth syndrome (BTHS), an X-linked human disease (PMID: 16973164). BTHS patients seem to lack acyl specificity and consequently, many potential cardiolipin species can exist (PMID: 16226238).

## Reactions
1. NADH + Dihydroxyacetone phosphate + Hydrogen Ion => NAD + Glycerol 3-phosphate; catalysed by Glycerol-3-phosphate dehydrogenase [NAD(+)], cytoplasmic (GPD1)
2. Isotridecanoyl-CoA + Glycerol 3-phosphate => Coenzyme A + LPA(i-13:0/0:0); catalysed by Glycerol-3-phosphate acyltransferase 1, mitochondrial (GPAM)
3. LPA(i-13:0/0:0) + Isooctadecanoyl-CoA => Coenzyme A + PA(i-13:0/i-18:0); catalysed by 1-acyl-sn-glycerol-3-phosphate acyltransferase epsilon (AGPAT5)
4. Cytidine triphosphate + PA(i-13:0/i-18:0) => CDP-DG(i-13:0/i-18:0) + Pyrophosphate; catalysed by Phosphatidate cytidylyltransferase 2 (CDS2); EC 2.7.7.41
5. CDP-DG(i-13:0/i-18:0) + Glycerol 3-phosphate => Cytidine monophosphate + PGP(i-13:0/i-18:0); catalysed by CDP-diacylglycerol--glycerol-3-phosphate 3-phosphatidyltransferase, mitochondrial (PGS1); EC 2.7.8.5
6. PGP(i-13:0/i-18:0) + Water => PG(i-13:0/i-18:0) + Phosphate; catalysed by Phosphatidylglycerophosphatase and protein-tyrosine phosphatase 1 (PTPMT1)
7. PG(i-13:0/i-18:0) + CDP-DG(i-18:0/i-17:0) => Cytidine monophosphate + CL(i-13:0/i-18:0/i-18:0/i-17:0); catalysed by Cardiolipin synthase (CRLS1)

## Linked pathways
Glycolysis via Dihydroxyacetone phosphate

## Proteins
Phosphatidate cytidylyltransferase 2 (CDS2, O95674); Cardiolipin synthase (CRLS1, Q9UJA2); CDP-diacylglycerol--glycerol-3-phosphate 3-phosphatidyltransferase, mitochondrial (PGS1, Q32NB8); Glycerol-3-phosphate acyltransferase 1, mitochondrial (GPAM, Q9HCL2); Glycerol-3-phosphate dehydrogenase [NAD(+)], cytoplasmic (GPD1, P21695); Phosphatidylglycerophosphatase and protein-tyrosine phosphatase 1 (PTPMT1, Q8WUK0); 1-acyl-sn-glycerol-3-phosphate acyltransferase epsilon (AGPAT5, Q9NUQ2)

## Metabolites
CDP-DG(i-13:0/i-18:0); CDP-DG(i-18:0/i-17:0); CL(i-13:0/i-18:0/i-18:0/i-17:0); Coenzyme A; Cytidine monophosphate; Cytidine triphosphate; Dihydroxyacetone phosphate; Glycerol 3-phosphate; Hydrogen Ion; Isooctadecanoyl-CoA; Isotridecanoyl-CoA; LPA(i-13:0/0:0); NAD; NADH; PA(i-13:0/i-18:0); PG(i-13:0/i-18:0); PGP(i-13:0/i-18:0); Phosphate; Pyrophosphate; Water

## References
PMID 16678169, PMID 21173190, PMID 22409430, PMID 18238778, PMID 16460752, PMID 24549054, PMID 7772607, PMID 14702039, PMID 17974005